One subsystem of 382_genome (pavan-kumar-s/community_modelling), a genome-scale metabolic model of an organism or community that the file does not name: 29 reactions and 10 genes.

reaction | equation | compartment | EC | gene rule | PMID
Adenosine 5'-monophosphate phosphohydrolase | H2O + AMP → Phosphate + Adenosine | cytosol | 3.1.3.5 | NODE_1_3793866_3795515 or NODE_1_1357504_1356743 | -
Adenosine:phosphate alpha-D-ribosyltransferase | Phosphate + Adenosine ⇌ Adenine + Ribose 1-phosphate | cytosol | 2.4.2.1 | NODE_1_1055283_1054453 or NODE_1_1249800_1249072 | -
Deoxyadenosine:orthophosphate ribosyltransferase | Phosphate + Deoxyadenosine ⇌ Adenine + deoxyribose-1-phosphate | cytosol | 2.4.2.1 | NODE_1_1055283_1054453 or NODE_1_1249800_1249072 | -
Deoxyguanosine:orthophosphate ribosyltransferase | Phosphate + Deoxyguanosine ⇌ Guanine + deoxyribose-1-phosphate | cytosol | 2.4.2.1 | NODE_1_1055283_1054453 or NODE_1_1249800_1249072 or NODE_1_3261515_3262711 | -
Guanine aminohydrolase | H2O + H+ + Guanine → NH3 + XAN | cytosol | 3.5.4.3 | NODE_1_1528025_1529341 | -
hypoxanthine:NAD+ oxidoreductase | H2O + NAD + HYXN ⇌ H+ + NADH + XAN | cytosol | 1.17.1.4, 1.1.1.204 | (NODE_1_1502783_1505038 or NODE_1_1524106_1526421) and NODE_1_1505052_1505927 and NODE_1_1505927_1506403 | -
xanthine:NAD+ oxidoreductase | H2O + NAD + XAN ⇌ H+ + NADH + Urate | cytosol | 1.17.1.4, 1.1.1.204 | (NODE_1_1502783_1505038 or NODE_1_1524106_1526421) and NODE_1_1505052_1505927 and NODE_1_1505927_1506403 | -
guanosine:phosphate alpha-D-ribosyltransferase | Phosphate + Guanosine ⇌ Ribose 1-phosphate + Guanine | cytosol | 2.4.2.1 | NODE_1_1055283_1054453 or NODE_1_1249800_1249072 | -
inosine:phosphate alpha-D-ribosyltransferase | Phosphate + Inosine ⇌ Ribose 1-phosphate + HYXN | cytosol | 2.4.2.1 | NODE_1_1055283_1054453 or NODE_1_1249800_1249072 | -
Deoxyinosine:orthophosphate ribosyltransferase | Phosphate + Deoxyinosine ⇌ HYXN + deoxyribose-1-phosphate | cytosol | 2.4.2.1 | NODE_1_1055283_1054453 or NODE_1_1249800_1249072 or NODE_1_3261515_3262711 | -
deoxyuridine:orthophosphate 2-deoxy-D-ribosyltransferase | Phosphate + Deoxyuridine ⇌ Uracil + deoxyribose-1-phosphate | cytosol | 2.4.2.1 | NODE_1_1055283_1054453 or NODE_1_1249800_1249072 or NODE_1_3261515_3262711 | -
purine-nucleoside:phosphate ribosyltransferase | Phosphate + Nebularine ⇌ Ribose 1-phosphate + Purine | cytosol | 2.4.2.1 | NODE_1_1055283_1054453 or NODE_1_1249800_1249072 | -
Cytidine-5'-monophosphate phosphohydrolase | H2O + CMP → Phosphate + Cytidine | cytosol | 3.1.3.5 | NODE_1_3793866_3795515 or NODE_1_1357504_1356743 | -
Uridine 5'-monophosphate phosphohydrolase | H2O + UMP → Phosphate + Uridine | cytosol | 3.1.3.5 | NODE_1_3793866_3795515 or NODE_1_1357504_1356743 | -
Inosine 5'-monophosphate phosphohydrolase | H2O + IMP → Phosphate + Inosine | cytosol | 3.1.3.5 | NODE_1_3793866_3795515 or NODE_1_1357504_1356743 | -
Guanosine 5'-monophosphate phosphohydrolase | H2O + GMP → Phosphate + Guanosine | cytosol | 3.1.3.5 | NODE_1_3793866_3795515 or NODE_1_1357504_1356743 | -
Thymidylate 5'-phosphohydrolase | H2O + dTMP → Phosphate + Thymidine | cytosol | 3.1.3.5 | NODE_1_3793866_3795515 or NODE_1_1357504_1356743 | -
2'-Deoxycytidine 5'-monophosphate phosphohydrolase | H2O + dCMP → Phosphate + Deoxycytidine | cytosol | 3.1.3.5 | NODE_1_3793866_3795515 or NODE_1_1357504_1356743 | -
2'-Deoxyguanosine 5'-monophosphate phosphohydrolase | H2O + dGMP → Phosphate + Deoxyguanosine | cytosol | 3.1.3.5 | NODE_1_3793866_3795515 or NODE_1_1357504_1356743 | -
2'-Deoxyadenosine 5'-monophosphate phosphohydrolase | H2O + dAMP → Phosphate + Deoxyadenosine | cytosol | 3.1.3.5 | NODE_1_3793866_3795515 or NODE_1_1357504_1356743 | -
2'-Deoxyuridine 5'-monophosphate phosphohydrolase | H2O + dUMP → Phosphate + Deoxyuridine | cytosol | 3.1.3.5 | NODE_1_3793866_3795515 or NODE_1_1357504_1356743 | -
Nicotinamide ribonucleotide phosphohydrolase | H2O + Nicotinamide ribonucleotide → Phosphate + N-Ribosylnicotinamide | cytosol | 3.1.3.5 | NODE_1_3793866_3795515 or NODE_1_1357504_1356743 | -
N-Ribosylnicotinamide:orthophosphate ribosyltransferase | Phosphate + N-Ribosylnicotinamide → H+ + Nicotinamide + Ribose 1-phosphate | cytosol | 2.4.2.1 | NODE_1_1055283_1054453 or NODE_1_1249800_1249072 | -
Xanthosine 5'-phosphate phosphohydrolase | H2O + XMP → Phosphate + Xanthosine | cytosol | 3.1.3.5 | NODE_1_3793866_3795515 or NODE_1_1357504_1356743 | -
Xanthosine:orthophosphate ribosyltransferase | Phosphate + Xanthosine → Ribose 1-phosphate + XAN | cytosol | 2.4.2.1 | NODE_1_1055283_1054453 or NODE_1_1249800_1249072 | -
Nicotinate D-ribonucleotide phosphohydrolase | H2O + Nicotinate ribonucleotide → Phosphate + Nicotinate D-ribonucleoside | cytosol | 3.1.3.5 | NODE_1_3793866_3795515 or NODE_1_1357504_1356743 | -
Nicotinate D-ribonucleoside:orthophosphate ribosyltransferase | Phosphate + Nicotinate D-ribonucleoside → H+ + Ribose 1-phosphate + Niacin | cytosol | 2.4.2.1 | NODE_1_1055283_1054453 or NODE_1_1249800_1249072 | -
5'-ribonucleotide phosphohydrolase | H2O + 5'-Ribonucleotide → Phosphate + H+ + Ribonucleoside | cytosol | 3.1.3.5 | NODE_1_3793866_3795515 or NODE_1_1357504_1356743 | -
5'-nucleotidase (dIMP) | H2O + dIMP → Phosphate + Deoxyinosine | cytosol | 3.1.3.5 | NODE_1_3793866_3795515 or NODE_1_1357504_1356743 | -

Genes: NODE_1_3793866_3795515, NODE_1_1357504_1356743, NODE_1_1055283_1054453, NODE_1_1249800_1249072, NODE_1_1528025_1529341, NODE_1_1502783_1505038, NODE_1_1524106_1526421, NODE_1_1505052_1505927, NODE_1_1505927_1506403, NODE_1_3261515_3262711

Subsystem: guanosine nucleotides degradation III